Diacylglycerol O-acyltransferase (Diacylglycerol O-acyltransferase 1, DGAT1, UniProt O75907) (part 43 of 91)

Organism: Homo sapiens

Reactions catalysed:
DG(22:4(7Z,10Z,13Z,16Z)/18:4(6Z,9Z,12Z,15Z)/0:0) + α-Linolenoyl-CoA => TG(22:4(7Z,10Z,13Z,16Z)/18:4(6Z,9Z,12Z,15Z)/18:3(9Z,12Z,15Z)) + Coenzyme A
DG(22:4(7Z,10Z,13Z,16Z)/18:4(6Z,9Z,12Z,15Z)/0:0) + Stearidonoyl-CoA => TG(22:4(7Z,10Z,13Z,16Z)/18:4(6Z,9Z,12Z,15Z)/18:4(6Z,9Z,12Z,15Z)) + Coenzyme A
DG(22:4(7Z,10Z,13Z,16Z)/18:4(6Z,9Z,12Z,15Z)/0:0) + Eicosatetraenoyl-CoA => TG(22:4(7Z,10Z,13Z,16Z)/18:4(6Z,9Z,12Z,15Z)/20:4(8Z,11Z,14Z,17Z)) + Coenzyme A
DG(22:4(7Z,10Z,13Z,16Z)/18:4(6Z,9Z,12Z,15Z)/0:0) + Eicosapentaenoyl-CoA => TG(22:4(7Z,10Z,13Z,16Z)/18:4(6Z,9Z,12Z,15Z)/20:5(5Z,8Z,11Z,14Z,17Z)) + Coenzyme A
DG(22:4(7Z,10Z,13Z,16Z)/18:4(6Z,9Z,12Z,15Z)/0:0) + Clupanodonoyl-CoA => TG(22:4(7Z,10Z,13Z,16Z)/18:4(6Z,9Z,12Z,15Z)/22:5(7Z,10Z,13Z,16Z,19Z)) + Coenzyme A
DG(22:4(7Z,10Z,13Z,16Z)/18:4(6Z,9Z,12Z,15Z)/0:0) + Docosahexaenoyl-CoA => TG(22:4(7Z,10Z,13Z,16Z)/18:4(6Z,9Z,12Z,15Z)/22:6(4Z,7Z,10Z,13Z,16Z,19Z)) + Coenzyme A
DG(22:4(7Z,10Z,13Z,16Z)/20:4(8Z,11Z,14Z,17Z)/0:0) + Adrenoyl-CoA => TG(22:4(7Z,10Z,13Z,16Z)/20:4(8Z,11Z,14Z,17Z)/22:4(7Z,10Z,13Z,16Z)) + Coenzyme A
DG(22:4(7Z,10Z,13Z,16Z)/20:4(8Z,11Z,14Z,17Z)/0:0) + Osbondoyl-CoA => TG(22:4(7Z,10Z,13Z,16Z)/20:4(8Z,11Z,14Z,17Z)/22:5(4Z,7Z,10Z,13Z,16Z)) + Coenzyme A
DG(22:4(7Z,10Z,13Z,16Z)/20:4(8Z,11Z,14Z,17Z)/0:0) + α-Linolenoyl-CoA => TG(22:4(7Z,10Z,13Z,16Z)/20:4(8Z,11Z,14Z,17Z)/18:3(9Z,12Z,15Z)) + Coenzyme A
DG(22:4(7Z,10Z,13Z,16Z)/20:4(8Z,11Z,14Z,17Z)/0:0) + Stearidonoyl-CoA => TG(22:4(7Z,10Z,13Z,16Z)/20:4(8Z,11Z,14Z,17Z)/18:4(6Z,9Z,12Z,15Z)) + Coenzyme A
DG(22:4(7Z,10Z,13Z,16Z)/20:4(8Z,11Z,14Z,17Z)/0:0) + Eicosatetraenoyl-CoA => TG(22:4(7Z,10Z,13Z,16Z)/20:4(8Z,11Z,14Z,17Z)/20:4(8Z,11Z,14Z,17Z)) + Coenzyme A
DG(22:4(7Z,10Z,13Z,16Z)/20:4(8Z,11Z,14Z,17Z)/0:0) + Eicosapentaenoyl-CoA => TG(22:4(7Z,10Z,13Z,16Z)/20:4(8Z,11Z,14Z,17Z)/20:5(5Z,8Z,11Z,14Z,17Z)) + Coenzyme A
DG(22:4(7Z,10Z,13Z,16Z)/20:4(8Z,11Z,14Z,17Z)/0:0) + Clupanodonoyl-CoA => TG(22:4(7Z,10Z,13Z,16Z)/20:4(8Z,11Z,14Z,17Z)/22:5(7Z,10Z,13Z,16Z,19Z)) + Coenzyme A
DG(22:4(7Z,10Z,13Z,16Z)/20:4(8Z,11Z,14Z,17Z)/0:0) + Docosahexaenoyl-CoA => TG(22:4(7Z,10Z,13Z,16Z)/20:4(8Z,11Z,14Z,17Z)/22:6(4Z,7Z,10Z,13Z,16Z,19Z)) + Coenzyme A
DG(22:4(7Z,10Z,13Z,16Z)/20:5(5Z,8Z,11Z,14Z,17Z)/0:0) + Adrenoyl-CoA => TG(22:4(7Z,10Z,13Z,16Z)/20:5(5Z,8Z,11Z,14Z,17Z)/22:4(7Z,10Z,13Z,16Z)) + Coenzyme A
DG(22:4(7Z,10Z,13Z,16Z)/20:5(5Z,8Z,11Z,14Z,17Z)/0:0) + Osbondoyl-CoA => TG(22:4(7Z,10Z,13Z,16Z)/20:5(5Z,8Z,11Z,14Z,17Z)/22:5(4Z,7Z,10Z,13Z,16Z)) + Coenzyme A
DG(22:4(7Z,10Z,13Z,16Z)/20:5(5Z,8Z,11Z,14Z,17Z)/0:0) + α-Linolenoyl-CoA => TG(22:4(7Z,10Z,13Z,16Z)/20:5(5Z,8Z,11Z,14Z,17Z)/18:3(9Z,12Z,15Z)) + Coenzyme A
DG(22:4(7Z,10Z,13Z,16Z)/20:5(5Z,8Z,11Z,14Z,17Z)/0:0) + Stearidonoyl-CoA => TG(22:4(7Z,10Z,13Z,16Z)/20:5(5Z,8Z,11Z,14Z,17Z)/18:4(6Z,9Z,12Z,15Z)) + Coenzyme A
DG(22:4(7Z,10Z,13Z,16Z)/20:5(5Z,8Z,11Z,14Z,17Z)/0:0) + Eicosatetraenoyl-CoA => TG(22:4(7Z,10Z,13Z,16Z)/20:5(5Z,8Z,11Z,14Z,17Z)/20:4(8Z,11Z,14Z,17Z)) + Coenzyme A
DG(22:4(7Z,10Z,13Z,16Z)/20:5(5Z,8Z,11Z,14Z,17Z)/0:0) + Eicosapentaenoyl-CoA => TG(22:4(7Z,10Z,13Z,16Z)/20:5(5Z,8Z,11Z,14Z,17Z)/20:5(5Z,8Z,11Z,14Z,17Z)) + Coenzyme A
DG(22:4(7Z,10Z,13Z,16Z)/20:5(5Z,8Z,11Z,14Z,17Z)/0:0) + Clupanodonoyl-CoA => TG(22:4(7Z,10Z,13Z,16Z)/20:5(5Z,8Z,11Z,14Z,17Z)/22:5(7Z,10Z,13Z,16Z,19Z)) + Coenzyme A
DG(22:4(7Z,10Z,13Z,16Z)/20:5(5Z,8Z,11Z,14Z,17Z)/0:0) + Docosahexaenoyl-CoA => TG(22:4(7Z,10Z,13Z,16Z)/20:5(5Z,8Z,11Z,14Z,17Z)/22:6(4Z,7Z,10Z,13Z,16Z,19Z)) + Coenzyme A
DG(22:4(7Z,10Z,13Z,16Z)/22:5(7Z,10Z,13Z,16Z,19Z)/0:0) + Adrenoyl-CoA => TG(22:4(7Z,10Z,13Z,16Z)/22:5(7Z,10Z,13Z,16Z,19Z)/22:4(7Z,10Z,13Z,16Z)) + Coenzyme A
DG(22:4(7Z,10Z,13Z,16Z)/22:5(7Z,10Z,13Z,16Z,19Z)/0:0) + Osbondoyl-CoA => TG(22:4(7Z,10Z,13Z,16Z)/22:5(7Z,10Z,13Z,16Z,19Z)/22:5(4Z,7Z,10Z,13Z,16Z)) + Coenzyme A
DG(22:4(7Z,10Z,13Z,16Z)/22:5(7Z,10Z,13Z,16Z,19Z)/0:0) + α-Linolenoyl-CoA => TG(22:4(7Z,10Z,13Z,16Z)/22:5(7Z,10Z,13Z,16Z,19Z)/18:3(9Z,12Z,15Z)) + Coenzyme A
DG(22:4(7Z,10Z,13Z,16Z)/22:5(7Z,10Z,13Z,16Z,19Z)/0:0) + Stearidonoyl-CoA => TG(22:4(7Z,10Z,13Z,16Z)/22:5(7Z,10Z,13Z,16Z,19Z)/18:4(6Z,9Z,12Z,15Z)) + Coenzyme A
DG(22:4(7Z,10Z,13Z,16Z)/22:5(7Z,10Z,13Z,16Z,19Z)/0:0) + Eicosatetraenoyl-CoA => TG(22:4(7Z,10Z,13Z,16Z)/22:5(7Z,10Z,13Z,16Z,19Z)/20:4(8Z,11Z,14Z,17Z)) + Coenzyme A
DG(22:4(7Z,10Z,13Z,16Z)/22:5(7Z,10Z,13Z,16Z,19Z)/0:0) + Eicosapentaenoyl-CoA => TG(22:4(7Z,10Z,13Z,16Z)/22:5(7Z,10Z,13Z,16Z,19Z)/20:5(5Z,8Z,11Z,14Z,17Z)) + Coenzyme A
DG(22:4(7Z,10Z,13Z,16Z)/22:5(7Z,10Z,13Z,16Z,19Z)/0:0) + Clupanodonoyl-CoA => TG(22:4(7Z,10Z,13Z,16Z)/22:5(7Z,10Z,13Z,16Z,19Z)/22:5(7Z,10Z,13Z,16Z,19Z)) + Coenzyme A
DG(22:4(7Z,10Z,13Z,16Z)/22:5(7Z,10Z,13Z,16Z,19Z)/0:0) + Docosahexaenoyl-CoA => TG(22:4(7Z,10Z,13Z,16Z)/22:5(7Z,10Z,13Z,16Z,19Z)/22:6(4Z,7Z,10Z,13Z,16Z,19Z)) + Coenzyme A
DG(22:4(7Z,10Z,13Z,16Z)/22:6(4Z,7Z,10Z,13Z,16Z,19Z)/0:0) + Adrenoyl-CoA => TG(22:4(7Z,10Z,13Z,16Z)/22:6(4Z,7Z,10Z,13Z,16Z,19Z)/22:4(7Z,10Z,13Z,16Z)) + Coenzyme A
DG(22:4(7Z,10Z,13Z,16Z)/22:6(4Z,7Z,10Z,13Z,16Z,19Z)/0:0) + Osbondoyl-CoA => TG(22:4(7Z,10Z,13Z,16Z)/22:6(4Z,7Z,10Z,13Z,16Z,19Z)/22:5(4Z,7Z,10Z,13Z,16Z)) + Coenzyme A
DG(22:4(7Z,10Z,13Z,16Z)/22:6(4Z,7Z,10Z,13Z,16Z,19Z)/0:0) + α-Linolenoyl-CoA => TG(22:4(7Z,10Z,13Z,16Z)/22:6(4Z,7Z,10Z,13Z,16Z,19Z)/18:3(9Z,12Z,15Z)) + Coenzyme A
DG(22:4(7Z,10Z,13Z,16Z)/22:6(4Z,7Z,10Z,13Z,16Z,19Z)/0:0) + Stearidonoyl-CoA => TG(22:4(7Z,10Z,13Z,16Z)/22:6(4Z,7Z,10Z,13Z,16Z,19Z)/18:4(6Z,9Z,12Z,15Z)) + Coenzyme A
DG(22:4(7Z,10Z,13Z,16Z)/22:6(4Z,7Z,10Z,13Z,16Z,19Z)/0:0) + Eicosatetraenoyl-CoA => TG(22:4(7Z,10Z,13Z,16Z)/22:6(4Z,7Z,10Z,13Z,16Z,19Z)/20:4(8Z,11Z,14Z,17Z)) + Coenzyme A
DG(22:4(7Z,10Z,13Z,16Z)/22:6(4Z,7Z,10Z,13Z,16Z,19Z)/0:0) + Eicosapentaenoyl-CoA => TG(22:4(7Z,10Z,13Z,16Z)/22:6(4Z,7Z,10Z,13Z,16Z,19Z)/20:5(5Z,8Z,11Z,14Z,17Z)) + Coenzyme A
DG(22:4(7Z,10Z,13Z,16Z)/22:6(4Z,7Z,10Z,13Z,16Z,19Z)/0:0) + Clupanodonoyl-CoA => TG(22:4(7Z,10Z,13Z,16Z)/22:6(4Z,7Z,10Z,13Z,16Z,19Z)/22:5(7Z,10Z,13Z,16Z,19Z)) + Coenzyme A
DG(22:4(7Z,10Z,13Z,16Z)/22:6(4Z,7Z,10Z,13Z,16Z,19Z)/0:0) + Docosahexaenoyl-CoA => TG(22:4(7Z,10Z,13Z,16Z)/22:6(4Z,7Z,10Z,13Z,16Z,19Z)/22:6(4Z,7Z,10Z,13Z,16Z,19Z)) + Coenzyme A
DG(22:5(4Z,7Z,10Z,13Z,16Z)/14:0/0:0) + Osbondoyl-CoA => TG(22:5(4Z,7Z,10Z,13Z,16Z)/14:0/22:5(4Z,7Z,10Z,13Z,16Z)) + Coenzyme A
DG(22:5(4Z,7Z,10Z,13Z,16Z)/14:0/0:0) + α-Linolenoyl-CoA => TG(22:5(4Z,7Z,10Z,13Z,16Z)/14:0/18:3(9Z,12Z,15Z)) + Coenzyme A
DG(22:5(4Z,7Z,10Z,13Z,16Z)/14:0/0:0) + Stearidonoyl-CoA => TG(22:5(4Z,7Z,10Z,13Z,16Z)/14:0/18:4(6Z,9Z,12Z,15Z)) + Coenzyme A
DG(22:5(4Z,7Z,10Z,13Z,16Z)/14:0/0:0) + Eicosatetraenoyl-CoA => TG(22:5(4Z,7Z,10Z,13Z,16Z)/14:0/20:4(8Z,11Z,14Z,17Z)) + Coenzyme A
DG(22:5(4Z,7Z,10Z,13Z,16Z)/14:0/0:0) + Eicosapentaenoyl-CoA => TG(22:5(4Z,7Z,10Z,13Z,16Z)/14:0/20:5(5Z,8Z,11Z,14Z,17Z)) + Coenzyme A
DG(22:5(4Z,7Z,10Z,13Z,16Z)/14:0/0:0) + Clupanodonoyl-CoA => TG(22:5(4Z,7Z,10Z,13Z,16Z)/14:0/22:5(7Z,10Z,13Z,16Z,19Z)) + Coenzyme A
DG(22:5(4Z,7Z,10Z,13Z,16Z)/14:0/0:0) + Docosahexaenoyl-CoA => TG(22:5(4Z,7Z,10Z,13Z,16Z)/14:0/22:6(4Z,7Z,10Z,13Z,16Z,19Z)) + Coenzyme A
DG(22:5(4Z,7Z,10Z,13Z,16Z)/15:0/0:0) + Osbondoyl-CoA => TG(22:5(4Z,7Z,10Z,13Z,16Z)/15:0/22:5(4Z,7Z,10Z,13Z,16Z)) + Coenzyme A
DG(22:5(4Z,7Z,10Z,13Z,16Z)/15:0/0:0) + α-Linolenoyl-CoA => TG(22:5(4Z,7Z,10Z,13Z,16Z)/15:0/18:3(9Z,12Z,15Z)) + Coenzyme A
DG(22:5(4Z,7Z,10Z,13Z,16Z)/15:0/0:0) + Stearidonoyl-CoA => TG(22:5(4Z,7Z,10Z,13Z,16Z)/15:0/18:4(6Z,9Z,12Z,15Z)) + Coenzyme A
DG(22:5(4Z,7Z,10Z,13Z,16Z)/15:0/0:0) + Eicosatetraenoyl-CoA => TG(22:5(4Z,7Z,10Z,13Z,16Z)/15:0/20:4(8Z,11Z,14Z,17Z)) + Coenzyme A
DG(22:5(4Z,7Z,10Z,13Z,16Z)/15:0/0:0) + Eicosapentaenoyl-CoA => TG(22:5(4Z,7Z,10Z,13Z,16Z)/15:0/20:5(5Z,8Z,11Z,14Z,17Z)) + Coenzyme A
DG(22:5(4Z,7Z,10Z,13Z,16Z)/15:0/0:0) + Clupanodonoyl-CoA => TG(22:5(4Z,7Z,10Z,13Z,16Z)/15:0/22:5(7Z,10Z,13Z,16Z,19Z)) + Coenzyme A
DG(22:5(4Z,7Z,10Z,13Z,16Z)/15:0/0:0) + Docosahexaenoyl-CoA => TG(22:5(4Z,7Z,10Z,13Z,16Z)/15:0/22:6(4Z,7Z,10Z,13Z,16Z,19Z)) + Coenzyme A
DG(22:5(4Z,7Z,10Z,13Z,16Z)/16:0/0:0) + Osbondoyl-CoA => TG(22:5(4Z,7Z,10Z,13Z,16Z)/16:0/22:5(4Z,7Z,10Z,13Z,16Z)) + Coenzyme A
DG(22:5(4Z,7Z,10Z,13Z,16Z)/16:0/0:0) + α-Linolenoyl-CoA => TG(22:5(4Z,7Z,10Z,13Z,16Z)/16:0/18:3(9Z,12Z,15Z)) + Coenzyme A
DG(22:5(4Z,7Z,10Z,13Z,16Z)/16:0/0:0) + Stearidonoyl-CoA => TG(22:5(4Z,7Z,10Z,13Z,16Z)/16:0/18:4(6Z,9Z,12Z,15Z)) + Coenzyme A
DG(22:5(4Z,7Z,10Z,13Z,16Z)/16:0/0:0) + Eicosatetraenoyl-CoA => TG(22:5(4Z,7Z,10Z,13Z,16Z)/16:0/20:4(8Z,11Z,14Z,17Z)) + Coenzyme A
DG(22:5(4Z,7Z,10Z,13Z,16Z)/16:0/0:0) + Eicosapentaenoyl-CoA => TG(22:5(4Z,7Z,10Z,13Z,16Z)/16:0/20:5(5Z,8Z,11Z,14Z,17Z)) + Coenzyme A
DG(22:5(4Z,7Z,10Z,13Z,16Z)/16:0/0:0) + Clupanodonoyl-CoA => TG(22:5(4Z,7Z,10Z,13Z,16Z)/16:0/22:5(7Z,10Z,13Z,16Z,19Z)) + Coenzyme A
DG(22:5(4Z,7Z,10Z,13Z,16Z)/16:0/0:0) + Docosahexaenoyl-CoA => TG(22:5(4Z,7Z,10Z,13Z,16Z)/16:0/22:6(4Z,7Z,10Z,13Z,16Z,19Z)) + Coenzyme A
DG(22:5(4Z,7Z,10Z,13Z,16Z)/18:0/0:0) + Osbondoyl-CoA => TG(22:5(4Z,7Z,10Z,13Z,16Z)/18:0/22:5(4Z,7Z,10Z,13Z,16Z)) + Coenzyme A
DG(22:5(4Z,7Z,10Z,13Z,16Z)/18:0/0:0) + α-Linolenoyl-CoA => TG(22:5(4Z,7Z,10Z,13Z,16Z)/18:0/18:3(9Z,12Z,15Z)) + Coenzyme A
DG(22:5(4Z,7Z,10Z,13Z,16Z)/18:0/0:0) + Stearidonoyl-CoA => TG(22:5(4Z,7Z,10Z,13Z,16Z)/18:0/18:4(6Z,9Z,12Z,15Z)) + Coenzyme A
DG(22:5(4Z,7Z,10Z,13Z,16Z)/18:0/0:0) + Eicosatetraenoyl-CoA => TG(22:5(4Z,7Z,10Z,13Z,16Z)/18:0/20:4(8Z,11Z,14Z,17Z)) + Coenzyme A
DG(22:5(4Z,7Z,10Z,13Z,16Z)/18:0/0:0) + Eicosapentaenoyl-CoA => TG(22:5(4Z,7Z,10Z,13Z,16Z)/18:0/20:5(5Z,8Z,11Z,14Z,17Z)) + Coenzyme A
DG(22:5(4Z,7Z,10Z,13Z,16Z)/18:0/0:0) + Clupanodonoyl-CoA => TG(22:5(4Z,7Z,10Z,13Z,16Z)/18:0/22:5(7Z,10Z,13Z,16Z,19Z)) + Coenzyme A
DG(22:5(4Z,7Z,10Z,13Z,16Z)/18:0/0:0) + Docosahexaenoyl-CoA => TG(22:5(4Z,7Z,10Z,13Z,16Z)/18:0/22:6(4Z,7Z,10Z,13Z,16Z,19Z)) + Coenzyme A
DG(22:5(4Z,7Z,10Z,13Z,16Z)/20:0/0:0) + Osbondoyl-CoA => TG(22:5(4Z,7Z,10Z,13Z,16Z)/20:0/22:5(4Z,7Z,10Z,13Z,16Z)) + Coenzyme A
DG(22:5(4Z,7Z,10Z,13Z,16Z)/20:0/0:0) + α-Linolenoyl-CoA => TG(22:5(4Z,7Z,10Z,13Z,16Z)/20:0/18:3(9Z,12Z,15Z)) + Coenzyme A
DG(22:5(4Z,7Z,10Z,13Z,16Z)/20:0/0:0) + Stearidonoyl-CoA => TG(22:5(4Z,7Z,10Z,13Z,16Z)/20:0/18:4(6Z,9Z,12Z,15Z)) + Coenzyme A
DG(22:5(4Z,7Z,10Z,13Z,16Z)/20:0/0:0) + Eicosatetraenoyl-CoA => TG(22:5(4Z,7Z,10Z,13Z,16Z)/20:0/20:4(8Z,11Z,14Z,17Z)) + Coenzyme A
DG(22:5(4Z,7Z,10Z,13Z,16Z)/20:0/0:0) + Eicosapentaenoyl-CoA => TG(22:5(4Z,7Z,10Z,13Z,16Z)/20:0/20:5(5Z,8Z,11Z,14Z,17Z)) + Coenzyme A
DG(22:5(4Z,7Z,10Z,13Z,16Z)/20:0/0:0) + Clupanodonoyl-CoA => TG(22:5(4Z,7Z,10Z,13Z,16Z)/20:0/22:5(7Z,10Z,13Z,16Z,19Z)) + Coenzyme A
DG(22:5(4Z,7Z,10Z,13Z,16Z)/20:0/0:0) + Docosahexaenoyl-CoA => TG(22:5(4Z,7Z,10Z,13Z,16Z)/20:0/22:6(4Z,7Z,10Z,13Z,16Z,19Z)) + Coenzyme A
DG(22:5(4Z,7Z,10Z,13Z,16Z)/22:0/0:0) + Osbondoyl-CoA => TG(22:5(4Z,7Z,10Z,13Z,16Z)/22:0/22:5(4Z,7Z,10Z,13Z,16Z)) + Coenzyme A
DG(22:5(4Z,7Z,10Z,13Z,16Z)/22:0/0:0) + α-Linolenoyl-CoA => TG(22:5(4Z,7Z,10Z,13Z,16Z)/22:0/18:3(9Z,12Z,15Z)) + Coenzyme A
DG(22:5(4Z,7Z,10Z,13Z,16Z)/22:0/0:0) + Stearidonoyl-CoA => TG(22:5(4Z,7Z,10Z,13Z,16Z)/22:0/18:4(6Z,9Z,12Z,15Z)) + Coenzyme A
DG(22:5(4Z,7Z,10Z,13Z,16Z)/22:0/0:0) + Eicosatetraenoyl-CoA => TG(22:5(4Z,7Z,10Z,13Z,16Z)/22:0/20:4(8Z,11Z,14Z,17Z)) + Coenzyme A
DG(22:5(4Z,7Z,10Z,13Z,16Z)/22:0/0:0) + Eicosapentaenoyl-CoA => TG(22:5(4Z,7Z,10Z,13Z,16Z)/22:0/20:5(5Z,8Z,11Z,14Z,17Z)) + Coenzyme A
DG(22:5(4Z,7Z,10Z,13Z,16Z)/22:0/0:0) + Clupanodonoyl-CoA => TG(22:5(4Z,7Z,10Z,13Z,16Z)/22:0/22:5(7Z,10Z,13Z,16Z,19Z)) + Coenzyme A
DG(22:5(4Z,7Z,10Z,13Z,16Z)/22:0/0:0) + Docosahexaenoyl-CoA => TG(22:5(4Z,7Z,10Z,13Z,16Z)/22:0/22:6(4Z,7Z,10Z,13Z,16Z,19Z)) + Coenzyme A
DG(22:5(4Z,7Z,10Z,13Z,16Z)/24:0/0:0) + Osbondoyl-CoA => TG(22:5(4Z,7Z,10Z,13Z,16Z)/24:0/22:5(4Z,7Z,10Z,13Z,16Z)) + Coenzyme A
DG(22:5(4Z,7Z,10Z,13Z,16Z)/24:0/0:0) + α-Linolenoyl-CoA => TG(22:5(4Z,7Z,10Z,13Z,16Z)/24:0/18:3(9Z,12Z,15Z)) + Coenzyme A
DG(22:5(4Z,7Z,10Z,13Z,16Z)/24:0/0:0) + Stearidonoyl-CoA => TG(22:5(4Z,7Z,10Z,13Z,16Z)/24:0/18:4(6Z,9Z,12Z,15Z)) + Coenzyme A
DG(22:5(4Z,7Z,10Z,13Z,16Z)/24:0/0:0) + Eicosatetraenoyl-CoA => TG(22:5(4Z,7Z,10Z,13Z,16Z)/24:0/20:4(8Z,11Z,14Z,17Z)) + Coenzyme A
DG(22:5(4Z,7Z,10Z,13Z,16Z)/24:0/0:0) + Eicosapentaenoyl-CoA => TG(22:5(4Z,7Z,10Z,13Z,16Z)/24:0/20:5(5Z,8Z,11Z,14Z,17Z)) + Coenzyme A
DG(22:5(4Z,7Z,10Z,13Z,16Z)/24:0/0:0) + Clupanodonoyl-CoA => TG(22:5(4Z,7Z,10Z,13Z,16Z)/24:0/22:5(7Z,10Z,13Z,16Z,19Z)) + Coenzyme A
DG(22:5(4Z,7Z,10Z,13Z,16Z)/24:0/0:0) + Docosahexaenoyl-CoA => TG(22:5(4Z,7Z,10Z,13Z,16Z)/24:0/22:6(4Z,7Z,10Z,13Z,16Z,19Z)) + Coenzyme A
DG(22:5(4Z,7Z,10Z,13Z,16Z)/14:1(9Z)/0:0) + Osbondoyl-CoA => TG(22:5(4Z,7Z,10Z,13Z,16Z)/14:1(9Z)/22:5(4Z,7Z,10Z,13Z,16Z)) + Coenzyme A
DG(22:5(4Z,7Z,10Z,13Z,16Z)/14:1(9Z)/0:0) + α-Linolenoyl-CoA => TG(22:5(4Z,7Z,10Z,13Z,16Z)/14:1(9Z)/18:3(9Z,12Z,15Z)) + Coenzyme A
DG(22:5(4Z,7Z,10Z,13Z,16Z)/14:1(9Z)/0:0) + Stearidonoyl-CoA => TG(22:5(4Z,7Z,10Z,13Z,16Z)/14:1(9Z)/18:4(6Z,9Z,12Z,15Z)) + Coenzyme A
DG(22:5(4Z,7Z,10Z,13Z,16Z)/14:1(9Z)/0:0) + Eicosatetraenoyl-CoA => TG(22:5(4Z,7Z,10Z,13Z,16Z)/14:1(9Z)/20:4(8Z,11Z,14Z,17Z)) + Coenzyme A
DG(22:5(4Z,7Z,10Z,13Z,16Z)/14:1(9Z)/0:0) + Eicosapentaenoyl-CoA => TG(22:5(4Z,7Z,10Z,13Z,16Z)/14:1(9Z)/20:5(5Z,8Z,11Z,14Z,17Z)) + Coenzyme A
DG(22:5(4Z,7Z,10Z,13Z,16Z)/14:1(9Z)/0:0) + Clupanodonoyl-CoA => TG(22:5(4Z,7Z,10Z,13Z,16Z)/14:1(9Z)/22:5(7Z,10Z,13Z,16Z,19Z)) + Coenzyme A
DG(22:5(4Z,7Z,10Z,13Z,16Z)/14:1(9Z)/0:0) + Docosahexaenoyl-CoA => TG(22:5(4Z,7Z,10Z,13Z,16Z)/14:1(9Z)/22:6(4Z,7Z,10Z,13Z,16Z,19Z)) + Coenzyme A
DG(22:5(4Z,7Z,10Z,13Z,16Z)/16:1(9Z)/0:0) + Osbondoyl-CoA => TG(22:5(4Z,7Z,10Z,13Z,16Z)/16:1(9Z)/22:5(4Z,7Z,10Z,13Z,16Z)) + Coenzyme A
DG(22:5(4Z,7Z,10Z,13Z,16Z)/16:1(9Z)/0:0) + α-Linolenoyl-CoA => TG(22:5(4Z,7Z,10Z,13Z,16Z)/16:1(9Z)/18:3(9Z,12Z,15Z)) + Coenzyme A
DG(22:5(4Z,7Z,10Z,13Z,16Z)/16:1(9Z)/0:0) + Stearidonoyl-CoA => TG(22:5(4Z,7Z,10Z,13Z,16Z)/16:1(9Z)/18:4(6Z,9Z,12Z,15Z)) + Coenzyme A
DG(22:5(4Z,7Z,10Z,13Z,16Z)/16:1(9Z)/0:0) + Eicosatetraenoyl-CoA => TG(22:5(4Z,7Z,10Z,13Z,16Z)/16:1(9Z)/20:4(8Z,11Z,14Z,17Z)) + Coenzyme A
DG(22:5(4Z,7Z,10Z,13Z,16Z)/16:1(9Z)/0:0) + Eicosapentaenoyl-CoA => TG(22:5(4Z,7Z,10Z,13Z,16Z)/16:1(9Z)/20:5(5Z,8Z,11Z,14Z,17Z)) + Coenzyme A
DG(22:5(4Z,7Z,10Z,13Z,16Z)/16:1(9Z)/0:0) + Clupanodonoyl-CoA => TG(22:5(4Z,7Z,10Z,13Z,16Z)/16:1(9Z)/22:5(7Z,10Z,13Z,16Z,19Z)) + Coenzyme A
DG(22:5(4Z,7Z,10Z,13Z,16Z)/16:1(9Z)/0:0) + Docosahexaenoyl-CoA => TG(22:5(4Z,7Z,10Z,13Z,16Z)/16:1(9Z)/22:6(4Z,7Z,10Z,13Z,16Z,19Z)) + Coenzyme A
DG(22:5(4Z,7Z,10Z,13Z,16Z)/18:1(11Z)/0:0) + Osbondoyl-CoA => TG(22:5(4Z,7Z,10Z,13Z,16Z)/18:1(11Z)/22:5(4Z,7Z,10Z,13Z,16Z)) + Coenzyme A
DG(22:5(4Z,7Z,10Z,13Z,16Z)/18:1(11Z)/0:0) + α-Linolenoyl-CoA => TG(22:5(4Z,7Z,10Z,13Z,16Z)/18:1(11Z)/18:3(9Z,12Z,15Z)) + Coenzyme A
DG(22:5(4Z,7Z,10Z,13Z,16Z)/18:1(11Z)/0:0) + Stearidonoyl-CoA => TG(22:5(4Z,7Z,10Z,13Z,16Z)/18:1(11Z)/18:4(6Z,9Z,12Z,15Z)) + Coenzyme A
DG(22:5(4Z,7Z,10Z,13Z,16Z)/18:1(11Z)/0:0) + Eicosatetraenoyl-CoA => TG(22:5(4Z,7Z,10Z,13Z,16Z)/18:1(11Z)/20:4(8Z,11Z,14Z,17Z)) + Coenzyme A
DG(22:5(4Z,7Z,10Z,13Z,16Z)/18:1(11Z)/0:0) + Eicosapentaenoyl-CoA => TG(22:5(4Z,7Z,10Z,13Z,16Z)/18:1(11Z)/20:5(5Z,8Z,11Z,14Z,17Z)) + Coenzyme A
DG(22:5(4Z,7Z,10Z,13Z,16Z)/18:1(11Z)/0:0) + Clupanodonoyl-CoA => TG(22:5(4Z,7Z,10Z,13Z,16Z)/18:1(11Z)/22:5(7Z,10Z,13Z,16Z,19Z)) + Coenzyme A
DG(22:5(4Z,7Z,10Z,13Z,16Z)/18:1(11Z)/0:0) + Docosahexaenoyl-CoA => TG(22:5(4Z,7Z,10Z,13Z,16Z)/18:1(11Z)/22:6(4Z,7Z,10Z,13Z,16Z,19Z)) + Coenzyme A
DG(22:5(4Z,7Z,10Z,13Z,16Z)/18:1(9Z)/0:0) + Osbondoyl-CoA => TG(22:5(4Z,7Z,10Z,13Z,16Z)/18:1(9Z)/22:5(4Z,7Z,10Z,13Z,16Z)) + Coenzyme A
DG(22:5(4Z,7Z,10Z,13Z,16Z)/18:1(9Z)/0:0) + α-Linolenoyl-CoA => TG(22:5(4Z,7Z,10Z,13Z,16Z)/18:1(9Z)/18:3(9Z,12Z,15Z)) + Coenzyme A
DG(22:5(4Z,7Z,10Z,13Z,16Z)/18:1(9Z)/0:0) + Stearidonoyl-CoA => TG(22:5(4Z,7Z,10Z,13Z,16Z)/18:1(9Z)/18:4(6Z,9Z,12Z,15Z)) + Coenzyme A
DG(22:5(4Z,7Z,10Z,13Z,16Z)/18:1(9Z)/0:0) + Eicosatetraenoyl-CoA => TG(22:5(4Z,7Z,10Z,13Z,16Z)/18:1(9Z)/20:4(8Z,11Z,14Z,17Z)) + Coenzyme A
DG(22:5(4Z,7Z,10Z,13Z,16Z)/18:1(9Z)/0:0) + Eicosapentaenoyl-CoA => TG(22:5(4Z,7Z,10Z,13Z,16Z)/18:1(9Z)/20:5(5Z,8Z,11Z,14Z,17Z)) + Coenzyme A
DG(22:5(4Z,7Z,10Z,13Z,16Z)/18:1(9Z)/0:0) + Clupanodonoyl-CoA => TG(22:5(4Z,7Z,10Z,13Z,16Z)/18:1(9Z)/22:5(7Z,10Z,13Z,16Z,19Z)) + Coenzyme A
DG(22:5(4Z,7Z,10Z,13Z,16Z)/18:1(9Z)/0:0) + Docosahexaenoyl-CoA => TG(22:5(4Z,7Z,10Z,13Z,16Z)/18:1(9Z)/22:6(4Z,7Z,10Z,13Z,16Z,19Z)) + Coenzyme A
DG(22:5(4Z,7Z,10Z,13Z,16Z)/20:1(11Z)/0:0) + Osbondoyl-CoA => TG(22:5(4Z,7Z,10Z,13Z,16Z)/20:1(11Z)/22:5(4Z,7Z,10Z,13Z,16Z)) + Coenzyme A
DG(22:5(4Z,7Z,10Z,13Z,16Z)/20:1(11Z)/0:0) + α-Linolenoyl-CoA => TG(22:5(4Z,7Z,10Z,13Z,16Z)/20:1(11Z)/18:3(9Z,12Z,15Z)) + Coenzyme A
DG(22:5(4Z,7Z,10Z,13Z,16Z)/20:1(11Z)/0:0) + Stearidonoyl-CoA => TG(22:5(4Z,7Z,10Z,13Z,16Z)/20:1(11Z)/18:4(6Z,9Z,12Z,15Z)) + Coenzyme A
DG(22:5(4Z,7Z,10Z,13Z,16Z)/20:1(11Z)/0:0) + Eicosatetraenoyl-CoA => TG(22:5(4Z,7Z,10Z,13Z,16Z)/20:1(11Z)/20:4(8Z,11Z,14Z,17Z)) + Coenzyme A
DG(22:5(4Z,7Z,10Z,13Z,16Z)/20:1(11Z)/0:0) + Eicosapentaenoyl-CoA => TG(22:5(4Z,7Z,10Z,13Z,16Z)/20:1(11Z)/20:5(5Z,8Z,11Z,14Z,17Z)) + Coenzyme A
DG(22:5(4Z,7Z,10Z,13Z,16Z)/20:1(11Z)/0:0) + Clupanodonoyl-CoA => TG(22:5(4Z,7Z,10Z,13Z,16Z)/20:1(11Z)/22:5(7Z,10Z,13Z,16Z,19Z)) + Coenzyme A
DG(22:5(4Z,7Z,10Z,13Z,16Z)/20:1(11Z)/0:0) + Docosahexaenoyl-CoA => TG(22:5(4Z,7Z,10Z,13Z,16Z)/20:1(11Z)/22:6(4Z,7Z,10Z,13Z,16Z,19Z)) + Coenzyme A
DG(22:5(4Z,7Z,10Z,13Z,16Z)/20:3(5Z,8Z,11Z)/0:0) + Osbondoyl-CoA => TG(22:5(4Z,7Z,10Z,13Z,16Z)/20:3(5Z,8Z,11Z)/22:5(4Z,7Z,10Z,13Z,16Z)) + Coenzyme A
DG(22:5(4Z,7Z,10Z,13Z,16Z)/20:3(5Z,8Z,11Z)/0:0) + α-Linolenoyl-CoA => TG(22:5(4Z,7Z,10Z,13Z,16Z)/20:3(5Z,8Z,11Z)/18:3(9Z,12Z,15Z)) + Coenzyme A
DG(22:5(4Z,7Z,10Z,13Z,16Z)/20:3(5Z,8Z,11Z)/0:0) + Stearidonoyl-CoA => TG(22:5(4Z,7Z,10Z,13Z,16Z)/20:3(5Z,8Z,11Z)/18:4(6Z,9Z,12Z,15Z)) + Coenzyme A
DG(22:5(4Z,7Z,10Z,13Z,16Z)/20:3(5Z,8Z,11Z)/0:0) + Eicosatetraenoyl-CoA => TG(22:5(4Z,7Z,10Z,13Z,16Z)/20:3(5Z,8Z,11Z)/20:4(8Z,11Z,14Z,17Z)) + Coenzyme A
DG(22:5(4Z,7Z,10Z,13Z,16Z)/20:3(5Z,8Z,11Z)/0:0) + Eicosapentaenoyl-CoA => TG(22:5(4Z,7Z,10Z,13Z,16Z)/20:3(5Z,8Z,11Z)/20:5(5Z,8Z,11Z,14Z,17Z)) + Coenzyme A
DG(22:5(4Z,7Z,10Z,13Z,16Z)/20:3(5Z,8Z,11Z)/0:0) + Clupanodonoyl-CoA => TG(22:5(4Z,7Z,10Z,13Z,16Z)/20:3(5Z,8Z,11Z)/22:5(7Z,10Z,13Z,16Z,19Z)) + Coenzyme A
DG(22:5(4Z,7Z,10Z,13Z,16Z)/20:3(5Z,8Z,11Z)/0:0) + Docosahexaenoyl-CoA => TG(22:5(4Z,7Z,10Z,13Z,16Z)/20:3(5Z,8Z,11Z)/22:6(4Z,7Z,10Z,13Z,16Z,19Z)) + Coenzyme A
DG(22:5(4Z,7Z,10Z,13Z,16Z)/22:1(13Z)/0:0) + Osbondoyl-CoA => TG(22:5(4Z,7Z,10Z,13Z,16Z)/22:1(13Z)/22:5(4Z,7Z,10Z,13Z,16Z)) + Coenzyme A
DG(22:5(4Z,7Z,10Z,13Z,16Z)/22:1(13Z)/0:0) + α-Linolenoyl-CoA => TG(22:5(4Z,7Z,10Z,13Z,16Z)/22:1(13Z)/18:3(9Z,12Z,15Z)) + Coenzyme A
DG(22:5(4Z,7Z,10Z,13Z,16Z)/22:1(13Z)/0:0) + Stearidonoyl-CoA => TG(22:5(4Z,7Z,10Z,13Z,16Z)/22:1(13Z)/18:4(6Z,9Z,12Z,15Z)) + Coenzyme A
DG(22:5(4Z,7Z,10Z,13Z,16Z)/22:1(13Z)/0:0) + Eicosatetraenoyl-CoA => TG(22:5(4Z,7Z,10Z,13Z,16Z)/22:1(13Z)/20:4(8Z,11Z,14Z,17Z)) + Coenzyme A
DG(22:5(4Z,7Z,10Z,13Z,16Z)/22:1(13Z)/0:0) + Eicosapentaenoyl-CoA => TG(22:5(4Z,7Z,10Z,13Z,16Z)/22:1(13Z)/20:5(5Z,8Z,11Z,14Z,17Z)) + Coenzyme A
DG(22:5(4Z,7Z,10Z,13Z,16Z)/22:1(13Z)/0:0) + Clupanodonoyl-CoA => TG(22:5(4Z,7Z,10Z,13Z,16Z)/22:1(13Z)/22:5(7Z,10Z,13Z,16Z,19Z)) + Coenzyme A
DG(22:5(4Z,7Z,10Z,13Z,16Z)/22:1(13Z)/0:0) + Docosahexaenoyl-CoA => TG(22:5(4Z,7Z,10Z,13Z,16Z)/22:1(13Z)/22:6(4Z,7Z,10Z,13Z,16Z,19Z)) + Coenzyme A
DG(22:5(4Z,7Z,10Z,13Z,16Z)/24:1(15Z)/0:0) + Osbondoyl-CoA => TG(22:5(4Z,7Z,10Z,13Z,16Z)/24:1(15Z)/22:5(4Z,7Z,10Z,13Z,16Z)) + Coenzyme A
DG(22:5(4Z,7Z,10Z,13Z,16Z)/24:1(15Z)/0:0) + α-Linolenoyl-CoA => TG(22:5(4Z,7Z,10Z,13Z,16Z)/24:1(15Z)/18:3(9Z,12Z,15Z)) + Coenzyme A
DG(22:5(4Z,7Z,10Z,13Z,16Z)/24:1(15Z)/0:0) + Stearidonoyl-CoA => TG(22:5(4Z,7Z,10Z,13Z,16Z)/24:1(15Z)/18:4(6Z,9Z,12Z,15Z)) + Coenzyme A
DG(22:5(4Z,7Z,10Z,13Z,16Z)/24:1(15Z)/0:0) + Eicosatetraenoyl-CoA => TG(22:5(4Z,7Z,10Z,13Z,16Z)/24:1(15Z)/20:4(8Z,11Z,14Z,17Z)) + Coenzyme A
DG(22:5(4Z,7Z,10Z,13Z,16Z)/24:1(15Z)/0:0) + Eicosapentaenoyl-CoA => TG(22:5(4Z,7Z,10Z,13Z,16Z)/24:1(15Z)/20:5(5Z,8Z,11Z,14Z,17Z)) + Coenzyme A
DG(22:5(4Z,7Z,10Z,13Z,16Z)/24:1(15Z)/0:0) + Clupanodonoyl-CoA => TG(22:5(4Z,7Z,10Z,13Z,16Z)/24:1(15Z)/22:5(7Z,10Z,13Z,16Z,19Z)) + Coenzyme A
DG(22:5(4Z,7Z,10Z,13Z,16Z)/24:1(15Z)/0:0) + Docosahexaenoyl-CoA => TG(22:5(4Z,7Z,10Z,13Z,16Z)/24:1(15Z)/22:6(4Z,7Z,10Z,13Z,16Z,19Z)) + Coenzyme A
DG(22:5(4Z,7Z,10Z,13Z,16Z)/18:2(9Z,12Z)/0:0) + Osbondoyl-CoA => TG(22:5(4Z,7Z,10Z,13Z,16Z)/18:2(9Z,12Z)/22:5(4Z,7Z,10Z,13Z,16Z)) + Coenzyme A
DG(22:5(4Z,7Z,10Z,13Z,16Z)/18:2(9Z,12Z)/0:0) + α-Linolenoyl-CoA => TG(22:5(4Z,7Z,10Z,13Z,16Z)/18:2(9Z,12Z)/18:3(9Z,12Z,15Z)) + Coenzyme A
DG(22:5(4Z,7Z,10Z,13Z,16Z)/18:2(9Z,12Z)/0:0) + Stearidonoyl-CoA => TG(22:5(4Z,7Z,10Z,13Z,16Z)/18:2(9Z,12Z)/18:4(6Z,9Z,12Z,15Z)) + Coenzyme A
DG(22:5(4Z,7Z,10Z,13Z,16Z)/18:2(9Z,12Z)/0:0) + Eicosatetraenoyl-CoA => TG(22:5(4Z,7Z,10Z,13Z,16Z)/18:2(9Z,12Z)/20:4(8Z,11Z,14Z,17Z)) + Coenzyme A
DG(22:5(4Z,7Z,10Z,13Z,16Z)/18:2(9Z,12Z)/0:0) + Eicosapentaenoyl-CoA => TG(22:5(4Z,7Z,10Z,13Z,16Z)/18:2(9Z,12Z)/20:5(5Z,8Z,11Z,14Z,17Z)) + Coenzyme A
DG(22:5(4Z,7Z,10Z,13Z,16Z)/18:2(9Z,12Z)/0:0) + Clupanodonoyl-CoA => TG(22:5(4Z,7Z,10Z,13Z,16Z)/18:2(9Z,12Z)/22:5(7Z,10Z,13Z,16Z,19Z)) + Coenzyme A
DG(22:5(4Z,7Z,10Z,13Z,16Z)/18:2(9Z,12Z)/0:0) + Docosahexaenoyl-CoA => TG(22:5(4Z,7Z,10Z,13Z,16Z)/18:2(9Z,12Z)/22:6(4Z,7Z,10Z,13Z,16Z,19Z)) + Coenzyme A
DG(22:5(4Z,7Z,10Z,13Z,16Z)/18:3(6Z,9Z,12Z)/0:0) + Osbondoyl-CoA => TG(22:5(4Z,7Z,10Z,13Z,16Z)/18:3(6Z,9Z,12Z)/22:5(4Z,7Z,10Z,13Z,16Z)) + Coenzyme A
DG(22:5(4Z,7Z,10Z,13Z,16Z)/18:3(6Z,9Z,12Z)/0:0) + α-Linolenoyl-CoA => TG(22:5(4Z,7Z,10Z,13Z,16Z)/18:3(6Z,9Z,12Z)/18:3(9Z,12Z,15Z)) + Coenzyme A
DG(22:5(4Z,7Z,10Z,13Z,16Z)/18:3(6Z,9Z,12Z)/0:0) + Stearidonoyl-CoA => TG(22:5(4Z,7Z,10Z,13Z,16Z)/18:3(6Z,9Z,12Z)/18:4(6Z,9Z,12Z,15Z)) + Coenzyme A
DG(22:5(4Z,7Z,10Z,13Z,16Z)/18:3(6Z,9Z,12Z)/0:0) + Eicosatetraenoyl-CoA => TG(22:5(4Z,7Z,10Z,13Z,16Z)/18:3(6Z,9Z,12Z)/20:4(8Z,11Z,14Z,17Z)) + Coenzyme A
DG(22:5(4Z,7Z,10Z,13Z,16Z)/18:3(6Z,9Z,12Z)/0:0) + Eicosapentaenoyl-CoA => TG(22:5(4Z,7Z,10Z,13Z,16Z)/18:3(6Z,9Z,12Z)/20:5(5Z,8Z,11Z,14Z,17Z)) + Coenzyme A
DG(22:5(4Z,7Z,10Z,13Z,16Z)/18:3(6Z,9Z,12Z)/0:0) + Clupanodonoyl-CoA => TG(22:5(4Z,7Z,10Z,13Z,16Z)/18:3(6Z,9Z,12Z)/22:5(7Z,10Z,13Z,16Z,19Z)) + Coenzyme A
DG(22:5(4Z,7Z,10Z,13Z,16Z)/18:3(6Z,9Z,12Z)/0:0) + Docosahexaenoyl-CoA => TG(22:5(4Z,7Z,10Z,13Z,16Z)/18:3(6Z,9Z,12Z)/22:6(4Z,7Z,10Z,13Z,16Z,19Z)) + Coenzyme A
DG(22:5(4Z,7Z,10Z,13Z,16Z)/20:4(5Z,8Z,11Z,14Z)/0:0) + Osbondoyl-CoA => TG(22:5(4Z,7Z,10Z,13Z,16Z)/20:4(5Z,8Z,11Z,14Z)/22:5(4Z,7Z,10Z,13Z,16Z)) + Coenzyme A
DG(22:5(4Z,7Z,10Z,13Z,16Z)/20:4(5Z,8Z,11Z,14Z)/0:0) + α-Linolenoyl-CoA => TG(22:5(4Z,7Z,10Z,13Z,16Z)/20:4(5Z,8Z,11Z,14Z)/18:3(9Z,12Z,15Z)) + Coenzyme A
DG(22:5(4Z,7Z,10Z,13Z,16Z)/20:4(5Z,8Z,11Z,14Z)/0:0) + Stearidonoyl-CoA => TG(22:5(4Z,7Z,10Z,13Z,16Z)/20:4(5Z,8Z,11Z,14Z)/18:4(6Z,9Z,12Z,15Z)) + Coenzyme A
DG(22:5(4Z,7Z,10Z,13Z,16Z)/20:4(5Z,8Z,11Z,14Z)/0:0) + Eicosatetraenoyl-CoA => TG(22:5(4Z,7Z,10Z,13Z,16Z)/20:4(5Z,8Z,11Z,14Z)/20:4(8Z,11Z,14Z,17Z)) + Coenzyme A
DG(22:5(4Z,7Z,10Z,13Z,16Z)/20:4(5Z,8Z,11Z,14Z)/0:0) + Eicosapentaenoyl-CoA => TG(22:5(4Z,7Z,10Z,13Z,16Z)/20:4(5Z,8Z,11Z,14Z)/20:5(5Z,8Z,11Z,14Z,17Z)) + Coenzyme A
DG(22:5(4Z,7Z,10Z,13Z,16Z)/20:4(5Z,8Z,11Z,14Z)/0:0) + Clupanodonoyl-CoA => TG(22:5(4Z,7Z,10Z,13Z,16Z)/20:4(5Z,8Z,11Z,14Z)/22:5(7Z,10Z,13Z,16Z,19Z)) + Coenzyme A
DG(22:5(4Z,7Z,10Z,13Z,16Z)/20:4(5Z,8Z,11Z,14Z)/0:0) + Docosahexaenoyl-CoA => TG(22:5(4Z,7Z,10Z,13Z,16Z)/20:4(5Z,8Z,11Z,14Z)/22:6(4Z,7Z,10Z,13Z,16Z,19Z)) + Coenzyme A
DG(22:5(4Z,7Z,10Z,13Z,16Z)/22:2(13Z,16Z)/0:0) + Osbondoyl-CoA => TG(22:5(4Z,7Z,10Z,13Z,16Z)/22:2(13Z,16Z)/22:5(4Z,7Z,10Z,13Z,16Z)) + Coenzyme A
DG(22:5(4Z,7Z,10Z,13Z,16Z)/22:2(13Z,16Z)/0:0) + α-Linolenoyl-CoA => TG(22:5(4Z,7Z,10Z,13Z,16Z)/22:2(13Z,16Z)/18:3(9Z,12Z,15Z)) + Coenzyme A
DG(22:5(4Z,7Z,10Z,13Z,16Z)/22:2(13Z,16Z)/0:0) + Stearidonoyl-CoA => TG(22:5(4Z,7Z,10Z,13Z,16Z)/22:2(13Z,16Z)/18:4(6Z,9Z,12Z,15Z)) + Coenzyme A
DG(22:5(4Z,7Z,10Z,13Z,16Z)/22:2(13Z,16Z)/0:0) + Eicosatetraenoyl-CoA => TG(22:5(4Z,7Z,10Z,13Z,16Z)/22:2(13Z,16Z)/20:4(8Z,11Z,14Z,17Z)) + Coenzyme A
DG(22:5(4Z,7Z,10Z,13Z,16Z)/22:2(13Z,16Z)/0:0) + Eicosapentaenoyl-CoA => TG(22:5(4Z,7Z,10Z,13Z,16Z)/22:2(13Z,16Z)/20:5(5Z,8Z,11Z,14Z,17Z)) + Coenzyme A